# Cardiolipin Biosynthesis CL(16:0/22:6(4Z,7Z,10Z,13Z,16Z,19Z)/20:4(5Z,8Z,11Z,14Z)/20:2(11Z,14Z)) (SMP0208245)

Organism: Homo sapiens
Category: Metabolite Pathway / Metabolic

## Summary
Cardiolipin (CL) is an important component of the inner mitochondrial membrane where it constitutes about 20% of the total lipid composition. It is essential for the optimal function of numerous enzymes that are involved in mitochondrial energy metabolism (Wikipedia). Cardiolipin biosynthesis occurs mainly in the mitochondria, but there also exists an alternative synthesis route for CDP-diacylglycerol that takes place in the endoplasmic reticulum. This second route may supplement this pathway. All membrane-localized enzymes are coloured dark green in the image. First, dihydroxyacetone phosphate (or glycerone phosphate) from glycolysis is used by the cytosolic enzyme glycerol-3-phosphate dehydrogenase [NAD(+)] to synthesize sn-glycerol 3-phosphate. Second, the mitochondrial outer membrane enzyme glycerol-3-phosphate acyltransferase esterifies an acyl-group to the sn-1 position of sn-glycerol 3-phosphate to form 1-acyl-sn-glycerol 3-phosphate (lysophosphatidic acid or LPA). Third, the enzyme 1-acyl-sn-glycerol-3-phosphate acyltransferase converts LPA into phosphatidic acid (PA or 1,2-diacyl-sn-glycerol 3-phosphate) by esterifying an acyl-group to the sn-2 position of the glycerol backbone. PA is then transferred to the inner mitochondrial membrane to continue cardiolipin synthesis. Fourth, magnesium-dependent phosphatidate cytidylyltransferase catalyzes the conversion of PA into CDP-diacylglycerol. Fifth, CDP-diacylglycerol--glycerol-3-phosphate 3-phosphatidyltransferase synthesizes phosphatidylglycerophosphate (PGP). Sixth, phosphatidylglycerophosphatase and protein-tyrosine phosphatase dephosphorylates PGP to form phosphatidylglycerol (PG). Last, cardiolipin synthase catalyzes the synthesis of cardiolipin by transferring a phosphatidyl group from a second CDP-diacylglycerol to PG. It requires a divalent metal cation cofactor.

## Proteins
Glycerol-3-phosphate dehydrogenase [NAD(+)], cytoplasmic (GPD1, P21695); 1-Acyl-sn-glycerol-3-phosphate acyltransferase epsilon (AGPAT5, Q9NUQ2); Phosphatidate cytidylyltransferase 2 (CDS2, O95674); CDP-diacylglycerol--glycerol-3-phosphate 3-phosphatidyltransferase, mitochondrial (PGS1, Q32NB8); Phosphatidylglycerophosphatase and protein-tyrosine phosphatase 1 (PTPMT1, Q8WUK0); Cardiolipin synthase (CRLS1, Q9UJA2); Glycerol-3-phosphate acyltransferase

## Genes in the diagram
GPAM

## Metabolites
CDP-DG(16:0/22:6(4Z,7Z,10Z,13Z,16Z,19Z)); CDP-DG(20:4(5Z,8Z,11Z,14Z)/20:2(11Z,14Z)); Coenzyme A; Cytidine monophosphate; Cytidine triphosphate; Dihydroxyacetone phosphate; Docosahexaenoyl-CoA; Glycerol 3-phosphate; Hydrogen Ion; LysoPA(16:0/0:0); NAD; NADH; PA(16:0/22:6(4Z,7Z,10Z,13Z,16Z,19Z)); PG(16:0/16:0); PGP(16:0/22:6(4Z,7Z,10Z,13Z,16Z,19Z)); Phosphate; Pyrophosphate; Water

## Reactions among these elements
1. Dihydroxyacetone phosphate + NADH => Glycerol 3-phosphate + NAD; catalyst: Glycerol-3-phosphate dehydrogenase [NAD(+)], cytoplasmic (GPD1)
2. LysoPA(16:0/0:0) + Docosahexaenoyl-CoA => PA(16:0/22:6(4Z,7Z,10Z,13Z,16Z,19Z)) + Coenzyme A; catalyst: 1-Acyl-sn-glycerol-3-phosphate acyltransferase epsilon (AGPAT5)
3. Cytidine triphosphate + PA(16:0/22:6(4Z,7Z,10Z,13Z,16Z,19Z)) => Pyrophosphate + CDP-DG(16:0/22:6(4Z,7Z,10Z,13Z,16Z,19Z)); catalyst: Phosphatidate cytidylyltransferase 2 (CDS2)
4. CDP-DG(16:0/22:6(4Z,7Z,10Z,13Z,16Z,19Z)) + Glycerol 3-phosphate => PGP(16:0/22:6(4Z,7Z,10Z,13Z,16Z,19Z)) + Cytidine monophosphate; catalyst: CDP-diacylglycerol--glycerol-3-phosphate 3-phosphatidyltransferase, mitochondrial (PGS1)

## References
PMID 16678169, PMID 21173190, PMID 22409430, PMID 18238778, PMID 16460752, PMID 24549054, PMID 7772607, PMID 14702039, PMID 17974005